blankName (saracardoso/Metabolic_Models): Drug metabolism (part 4 of 4)
Organism: Homo sapiens
572 reactions and 55 genes.

reaction | equation | compartment | EC | gene rule | PMID
oxidation of AM4N to AM4N9 in hepatocytes | H+ + NADPH + O2 + AM4N (cyclosporine) → H2O + NADP+ + AM4N9 (cyclosporine) | endoplasmic reticulum | - | - | 8361996, 2568911, 10503812 Closed in the default model.
AM4N9CSitr | AM4N9 (cyclosporine) [endoplasmic reticulum] → AM4N9 (cyclosporine) [cytosol] | several | - | - | - Closed in the default model.
demethylation of cyclosporine to AM4N in hepatocytes | H+ + SAH + cyclosporine → SAM + AM4N (cyclosporine) | cytosol | - | - | 8361996, 2568911, 10503812 Closed in the default model.
efflux of AM4N-cyclosporine into bile | ATP [cytosol] + H2O [cytosol] + AM4N (cyclosporine) [cytosol] → ADP [cytosol] + H+ [cytosol] + Pi [cytosol] + AM4N (cyclosporine) [extracellular] | several | - | - | 8361996, 8595701, 3276417, 1788988 Closed in the default model.
efflux of AM4N (cyclosporine) into portal blood | AM4N (cyclosporine) [cytosol] → AM4N (cyclosporine) [extracellular] | several | - | - | 8849485, 1389941, 8361996, 8595701 Closed in the default model.
AM4NCSitr | AM4N (cyclosporine) [cytosol] → AM4N (cyclosporine) [endoplasmic reticulum] | several | - | - | - Closed in the default model.
oxidation of cyclosporine to AM9 in hepatocytes | H+ + NADPH + O2 + cyclosporine → H2O + NADP+ + AM9 (cyclosporine) | endoplasmic reticulum | 1.14.13.-, 1.14.14.1 | CYP3A5 or CYP3A4 | 8361996, 2568911, 10503812 Closed in the default model.
AM9CSAitr | AM9 (cyclosporine) [endoplasmic reticulum] → AM9 (cyclosporine) [cytosol] | several | - | - | - Closed in the default model.
efflux of AM9-cyclosporine into bile | ATP [cytosol] + H2O [cytosol] + AM9 (cyclosporine) [cytosol] → ADP [cytosol] + H+ [cytosol] + Pi [cytosol] + AM9 (cyclosporine) [extracellular] | several | - | - | 8361996, 8595701, 3276417, 1788988 Closed in the default model.
efflux of AM9 (cyclosporine) into portal blood | AM9 (cyclosporine) [cytosol] → AM9 (cyclosporine) [extracellular] | several | - | - | 8849485, 1389941, 8361996, 8595701 Closed in the default model.
excretion of carboxy-gliclazide into bile | ATP [cytosol] + H2O [cytosol] + carboxy-gliclazide [cytosol] → ADP [cytosol] + H+ [cytosol] + Pi [cytosol] + carboxy-gliclazide [extracellular] | several | - | - | 1794262 Closed in the default model.
oxidation of methyl-hydroxy-gliclazide to carboxy-gliclazide in hepatocytes | O2 + Methyl-hydroxy-gliclazide → H+ + H2O + carboxy-gliclazide | endoplasmic reticulum | - | - | 18204476, 1794262, 17517049, 8825191, 3984386 Closed in the default model.
CRGLZitr | carboxy-gliclazide [endoplasmic reticulum] → carboxy-gliclazide [cytosol] | several | - | - | - Closed in the default model.
excretion of carboxy-gliclazide into hepatic vein | carboxy-gliclazide [cytosol] → carboxy-gliclazide [extracellular] | several | - | - | 8825191 Closed in the default model.
hydroxylation of cerivastatin-M1 to M24 in hepatocytes | H+ + NADPH + O2 + cerivastatin-M1 → H2O + NADP+ + cerivastatin-M24 | endoplasmic reticulum | 1.14.14.1, 1.14.13.- | CYP2C8 or CYP3A4 | 10976657, 12433802, 9172950, 10976657, 20739906, 9804052, 11129127 Closed in the default model.
CRVSM24itr | cerivastatin-M24 [endoplasmic reticulum] → cerivastatin-M24 [cytosol] | several | - | - | - Closed in the default model.
efflux of cerivastatin-M24 into bile | ATP [cytosol] + H2O [cytosol] + cerivastatin-M24 [cytosol] → ADP [cytosol] + H+ [cytosol] + Pi [cytosol] + cerivastatin-M24 [extracellular] | several | - | ABCG2 | - Closed in the default model.
exit of cerivastatin-M24 into hepatic vein | cerivastatin-M24 [cytosol] → cerivastatin-M24 [extracellular] | several | - | - | 10976657 Closed in the default model.
exit of cerivastatin-M1 into hepatic vein | cerivastatin-M1 [cytosol] → cerivastatin-M1 [extracellular] | several | - | - | 10976657 Closed in the default model.
demethylation of cerivastatin-M23 to M24 in hepatocytes | 2 H+ + NADPH + O2 + SAH + cerivastatin-M23 → H2O2 + NADP+ + SAM + cerivastatin-M24 | endoplasmic reticulum | 1.14.14.1, 1.14.13.- | CYP2C8 or CYP3A4 | 10976657, 12433802, 9172950, 10976657, 20739906, 9804052, 11129127 Closed in the default model.
cerivastatin uptake by hepatocytes by active transport | ATP [cytosol] + H2O [cytosol] + cerivastatin [extracellular] → ADP [cytosol] + H+ [cytosol] + Pi [cytosol] + cerivastatin [cytosol] | several | - | - | 10976657 Closed in the default model.
efflux of cerivastatin by P-gp or BCRP from the enterocytes into lumen | ATP [cytosol] + H2O [cytosol] + cerivastatin [cytosol] → ADP [cytosol] + H+ [cytosol] + Pi [cytosol] + cerivastatin [extracellular] | several | 3.6.3.44 | ABCB1 or ABCG2 | 20103563 Closed in the default model.
cerivastatin uptake by enterocytes | cerivastatin [extracellular] → cerivastatin [cytosol] | several | - | - | 10976657 Closed in the default model.
CRVSitr | cerivastatin [cytosol] → cerivastatin [endoplasmic reticulum] | several | - | - | - Closed in the default model.
demethylation of cerivastatin to M1 in hepatocytes | 2 H+ + NADPH + O2 + SAH + cerivastatin → H2O2 + NADP+ + SAM + cerivastatin-M1 | endoplasmic reticulum | 1.14.14.1, 1.14.13.- | CYP2C8 or CYP3A4 | 12433802, 9172950, 10976657, 20739906, 9804052, 11129127 Closed in the default model.
glucuronidation of cerivastatin-M1 | UDP-glucuronate + cerivastatin-M1 → H+ + UDP + cerivastatin-M1-glucuronide | endoplasmic reticulum | 2.4.1.17 | UGT1A1 or UGT1A3 | 9172950, 11950779, 15801541
beta-glucuronidase of cerivastatin-M1-glucuronide to M1 form | H2O + cerivastatin-M1-glucuronide → glucuronate + cerivastatin-M1 | endoplasmic reticulum | 3.2.1.31 | GUSB | 9172950, 11950779, 15801541
spontaneous conversion of glucuronide to cerivastatin-M22 in hepatocytes | SAM + cerivastatin-M1-glucuronide → glucuronate + H+ + SAH + cerivastatin-M22 | endoplasmic reticulum | - | - | 9172950, 11950779, 15801541 Closed in the default model.
CRVSM22itr | cerivastatin-M22 [endoplasmic reticulum] → cerivastatin-M22 [cytosol] | several | - | - | - Closed in the default model.
de-lactonization of cerivastatin-M22 to cerivastatin-M1 in hepatocytes | H+ + H2O + SAH + cerivastatin-M22 → SAM + cerivastatin-M1 | cytosol | - | - | 9172950, 11950779, 15801541 Closed in the default model.
efflux of cerivastatin-M1 into bile | ATP [cytosol] + H2O [cytosol] + cerivastatin-M1 [cytosol] → ADP [cytosol] + H+ [cytosol] + Pi [cytosol] + cerivastatin-M1 [extracellular] | several | - | ABCG2 | - Closed in the default model.
hydroxylation of cerivastatin to M23 in hepatocytes | H+ + NADPH + O2 + cerivastatin → H2O + NADP+ + cerivastatin-M23 | endoplasmic reticulum | 1.14.14.1 | CYP2C8 | 12433802, 9172950, 10976657, 20739906, 9804052, 11129127 Closed in the default model.
glucuronidation of cerivastatin-M23 | UDP-glucuronate + cerivastatin-M23 → H+ + UDP + cerivastatin-M23-glucuronide | endoplasmic reticulum | 2.4.1.17 | UGT1A1 or UGT1A3 | 9172950, 11950779, 15801541
beta-glucuronidase of cerivastatin-M23-glucuronide to M23 form | H2O + cerivastatin-M23-glucuronide → glucuronate + cerivastatin-M23 | endoplasmic reticulum | 3.2.1.31 | GUSB | 9172950, 11950779, 15801541
spontaneous conversion of glucuronide to cerivastatin-M31 in hepatocytes | SAM + cerivastatin-M23-glucuronide → glucuronate + H+ + SAH + cerivastatin-M31 | endoplasmic reticulum | - | - | 9172950, 11950779, 15801541 Closed in the default model.
cerivastatin uptake by hepatocytes | HCO3- [cytosol] + cerivastatin [extracellular] → HCO3- [extracellular] + cerivastatin [cytosol] | several | - | SLCO1B1 | - Closed in the default model.
uptake of cyclosporine by the enterocytes | cyclosporine [extracellular] ⇌ cyclosporine [cytosol] | several | - | - | 1540489
efflux of cyclosporine by P-gp from the enterocytes into lumen | ATP [cytosol] + H2O [cytosol] + cyclosporine [cytosol] → ADP [cytosol] + H+ [cytosol] + Pi [cytosol] + cyclosporine [extracellular] | several | 3.6.3.44 | ABCB1 | 20103563
CSAitr | cyclosporine [cytosol] → cyclosporine [endoplasmic reticulum] | several | - | - | - Closed in the default model.
formation of deoxy-fluvastatin-dinor | CoA + H2O + NAD+ + fluvastatin → acetyl-CoA + H+ + H2O2 + NADH + deoxy-fluvastatin-dinor | peroxisome | 1.3.3.6, 4.2.1.17, 1.1.1.35, 2.3.1.16 | ACAA1 or EHHADH or HSD17B4 or ACOX1 | 9804052, 8104114 Closed in the default model.
oxidation of fluvastatin to N-desisopropyl-fluvastatin in hepatocytes | 4 H+ + NADPH + O2 + 3 SAH + fluvastatin → H2O2 + NADP+ + 3 SAM + N-desisopropyl-fluvastatin | endoplasmic reticulum | 1.14.13.- | CYP2C9 | 10064574, 11368292, 8104114, 9804052 Closed in the default model.
excretion of dehydro-gliclazide into bile | ATP [cytosol] + H2O [cytosol] + dehydro-gliclazide [cytosol] → ADP [cytosol] + H+ [cytosol] + Pi [cytosol] + dehydro-gliclazide [extracellular] | several | - | - | 1794262 Closed in the default model.
dehydrogenation of gliclazide to dehydro-gliclazide in hepatocytes | NADP+ + Gliclazide → H+ + NADPH + dehydro-gliclazide | cytosol | - | - | 8825191 Closed in the default model.
excretion of dehydro-gliclazide into hepatic vein | dehydro-gliclazide [cytosol] → dehydro-gliclazide [extracellular] | several | - | - | 8825191 Closed in the default model.
oxidation of pravastatin to desacyl pravastatin in hepatocytes | 6 H+ + NADPH + 5 SAH + pravastatin → 2 H2O + NADP+ + 5 SAM + desacyl dehydro-pravastatin | endoplasmic reticulum | 1.14.13.- | CYP3A4 | 9929499, 1680649, 9804052, 11192474
DSPVSitr | desacyl dehydro-pravastatin [endoplasmic reticulum] ⇌ desacyl dehydro-pravastatin [cytosol] | several | - | - | -
efflux of desacyl dehydro-pravastatin into bile | ATP [cytosol] + H2O [cytosol] + desacyl dehydro-pravastatin [cytosol] → ADP [cytosol] + H+ [cytosol] + Pi [cytosol] + desacyl dehydro-pravastatin [extracellular] | several | - | ABCC2 or ABCB11 or ABCG2 | 16714062, 17177112 Closed in the default model.
exit of desacyl dehydro-pravastatin into hepatic vein | desacyl dehydro-pravastatin [cytosol] ⇌ desacyl dehydro-pravastatin [extracellular] | several | - | - | 1680649, 11192473, 9804052, 16714062, 18563955
formation of epoxy derivative of tacrolimus in hepatocytes | 3 H+ + O2 + 3 SAH + Tacrolimus → 3 SAM + 31-O-Desmethyl,19-Hydroxy,37, 39-Epoxy-tacrolimus | endoplasmic reticulum | - | - | 12190331, 7536652, 17965516, 16501005 Closed in the default model.
glucuronidation of fluvastatin | UDP-glucuronate + fluvastatin → H+ + UDP + fluvstatin-glucuronide | endoplasmic reticulum | - | - | 15801541, 11950779, 8104114 Closed in the default model.
spontaneous conversion of glucuronide to trans-lactone-fluvastatin in hepatocytes | fluvstatin-glucuronide → glucuronate + trans-lactone-fluvastatin | endoplasmic reticulum | - | - | 15801541, 11950779, 8104114 Closed in the default model.
hydrolysis of lactone to fluvastatin in hepatocytes | H2O + trans-lactone-fluvastatin → fluvastatin | endoplasmic reticulum | - | - | 15801541, 11950779, 8104114 Closed in the default model.
TLACFVSitr | trans-lactone-fluvastatin [endoplasmic reticulum] → trans-lactone-fluvastatin [cytosol] | several | - | - | - Closed in the default model.
exit of trans-lactone-fluvastatin into hepatic vein for excretion in urine | trans-lactone-fluvastatin [cytosol] → trans-lactone-fluvastatin [extracellular] | several | - | - | 8104114, 11368292 Closed in the default model.
efflux of fluvastatin into bile for excretion into faeces | ATP [cytosol] + H2O [cytosol] + fluvastatin [cytosol] → ADP [cytosol] + H+ [cytosol] + Pi [cytosol] + fluvastatin [extracellular] | several | - | - | - Closed in the default model.
uptake of fluvastatin by enterocytes | HCO3- [cytosol] + fluvastatin [extracellular] → HCO3- [extracellular] + fluvastatin [cytosol] | several | - | SLCO2B1 | - Closed in the default model.
efflux of fluvastatin from enterocytes into portal blood | fluvastatin [cytosol] → fluvastatin [extracellular] | several | - | - | 11368292 Closed in the default model.
threo isomer formation of fluvastatin | fluvastatin → threo-isomer of fluvastain | cytosol | - | - | 8104114 Closed in the default model.
exit of threo-isomer of fluvastain into hepatic vein for excretion in urine | threo-isomer of fluvastain [cytosol] → threo-isomer of fluvastain [extracellular] | several | - | - | 8104114, 11368292 Closed in the default model.
FVSitx | fluvastatin [cytosol] → fluvastatin [peroxisome] | several | - | - | - Closed in the default model.
FVSCOAhc | ATP + CoA + fluvastatin → AMP + PPi + fluvastatin-CoA form | cytosol | - | - | - Closed in the default model.
FVSCOAitx | fluvastatin-CoA form [cytosol] → fluvastatin-CoA form [peroxisome] | several | - | - | - Closed in the default model.
beta oxidation (4 cycles) & CYP oxidation of fluvastatin-CoA to des-isoproylpropionic-acid-fluvastatin-CoA in hepatocytes | 4 CoA + 2 H2O + 4 NAD+ + NADPH + 2 O2 + fluvastatin-CoA form → 4 acetyl-CoA + 3 H+ + 2 H2O2 + 4 NADH + NADP+ + des-isoproylpropionic-acid-fluvastatin-CoA | peroxisome | 1.3.3.6, 4.2.1.17, 1.1.1.35, 2.3.1.16, 1.14.13.- | ACAA1 or EHHADH or HSD17B4 or CYP2C9 or ACOX1 | 9804052, 8104114 Closed in the default model.
PROFVSCOAitx | des-isoproylpropionic-acid-fluvastatin-CoA [peroxisome] → des-isoproylpropionic-acid-fluvastatin-CoA [cytosol] | several | - | - | - Closed in the default model.
thioesterase/ hydrolase for release of des-isoproylpropionic-acid-fluvastatin in hepatocytes | H2O + 2 SAM + des-isoproylpropionic-acid-fluvastatin-CoA → CoA + 2 H+ + 2 SAH + des-isoproylpropionic-acid-fluvastatin | cytosol | - | - | 9804052, 8104114 Closed in the default model.
exit of des-isoproylpropionic-acid-fluvastatin into hepatic vein | des-isoproylpropionic-acid-fluvastatin [cytosol] → des-isoproylpropionic-acid-fluvastatin [extracellular] | several | - | - | 8104114, 11368292 Closed in the default model.
FVSitr | fluvastatin [cytosol] → fluvastatin [endoplasmic reticulum] | several | - | - | - Closed in the default model.
excretion of gliclazide into bile | ATP [cytosol] + H2O [cytosol] + Gliclazide [cytosol] → ADP [cytosol] + H+ [cytosol] + Pi [cytosol] + Gliclazide [extracellular] | several | - | - | 1794262 Closed in the default model.
uptake of gliclazide into enterocytes | Gliclazide [extracellular] → Gliclazide [cytosol] | several | - | - | 18844675, 1794262 Closed in the default model.
GLZitr | Gliclazide [cytosol] → Gliclazide [endoplasmic reticulum] | several | - | - | - Closed in the default model.
oxidation of gliclazide to methyl-hydroxy-gliclazide in hepatocytes | H+ + NADPH + O2 + Gliclazide → H2O + NADP+ + Methyl-hydroxy-gliclazide | endoplasmic reticulum | 1.14.13.-, 1.14.14.1 | CYP2C18 or CYP2C9 or CYP2C19 | 18204476, 1794262, 17517049, 8825191, 3984386 Closed in the default model.
MHGLZitr | Methyl-hydroxy-gliclazide [endoplasmic reticulum] → Methyl-hydroxy-gliclazide [cytosol] | several | - | - | - Closed in the default model.
excretion of Methyl-hydroxy-gliclazide into bile | ATP [cytosol] + H2O [cytosol] + Methyl-hydroxy-gliclazide [cytosol] → ADP [cytosol] + H+ [cytosol] + Pi [cytosol] + Methyl-hydroxy-gliclazide [extracellular] | several | - | - | 1794262 Closed in the default model.
excretion of Methyl-hydroxy-gliclazide into hepatic vein | Methyl-hydroxy-gliclazide [cytosol] → Methyl-hydroxy-gliclazide [extracellular] | several | - | - | 8825191 Closed in the default model.
oxidation of losartan to active metabolite EXP3174 (M6) in hepatocytes | O2 + Losartan → H+ + H2O + Losartan-E3174/ losartan-M6 | endoplasmic reticulum | 1.14.13.- | CYP2C9 or CYP3A4 | 16029066, 7736913, 1352222, 8529329, 7736926, 11408373 Closed in the default model.
glucuronidation of losartan-M6 to losartan-M4 in hepatocytes | UDP-glucuronate + Losartan-E3174/ losartan-M6 → UDP + Losartan-M4 (glucuronide derivative) | endoplasmic reticulum | - | - | 16029066, 1352222, 18378273 Closed in the default model.
LST4EXPitr | Losartan-E3174/ losartan-M6 [endoplasmic reticulum] → Losartan-E3174/ losartan-M6 [cytosol] | several | - | - | - Closed in the default model.
uptake of Losartan-E3174 into hepatocytes | chloride [cytosol] + Losartan-E3174/ losartan-M6 [extracellular] → chloride [extracellular] + Losartan-E3174/ losartan-M6 [cytosol] | several | - | - | 12024214 Closed in the default model.
uptake of losartan via antiport into enterocytes | chloride [cytosol] + Losartan [extracellular] ⇌ chloride [extracellular] + Losartan [cytosol] | several | - | - | 12024214
efflux of Torasemide-M1 into hepatic vein | chloride [extracellular] + Torasemide-M1 [cytosol] → chloride [cytosol] + Torasemide-M1 [extracellular] | several | - | - | 9474471 Closed in the default model.
uptake of Losartan-N2-glucuronide / Losartan-M7 into hepatocytes | chloride [cytosol] + Losartan-N2-glucuronide / Losartan-M7 [extracellular] → chloride [extracellular] + Losartan-N2-glucuronide / Losartan-M7 [cytosol] | several | - | - | 12024214 Closed in the default model.
efflux of Torasemide-M3 into hepatic vein | chloride [extracellular] + Torasemide-M3 [cytosol] → chloride [cytosol] + Torasemide-M3 [extracellular] | several | - | - | 9474471 Closed in the default model.
efflux of Torasemide-M5 into hepatic vein | chloride [extracellular] + Torasemide-M5 [cytosol] → chloride [cytosol] + Torasemide-M5 [extracellular] | several | - | - | 9474471 Closed in the default model.
efflux of Torasemide into hepatic vein | chloride [extracellular] + Torasemide [cytosol] → chloride [cytosol] + Torasemide [extracellular] | several | - | - | 9474471 Closed in the default model.
uptake of torasemide into enterocytes via antiport | HCO3- [cytosol] + Torasemide [extracellular] → HCO3- [extracellular] + Torasemide [cytosol] | several | - | - | - Closed in the default model.
TMDitr | Torasemide [cytosol] → Torasemide [endoplasmic reticulum] | several | - | - | - Closed in the default model.
tolyl methylhydroxylation of torasemide in hepatocytes | H+ + NADPH + O2 + Torasemide → H2O + NADP+ + Torasemide-M1 | endoplasmic reticulum | 1.14.13.- | CYP2C9 | 7891318, 9474471, 15592327, 16969365, 19442083 Closed in the default model.
oxidation of torasemide-M1 to M5 in hepatocytes | O2 + Torasemide-M1 → H+ + H2O + Torasemide-M5 | endoplasmic reticulum | 1.14.13.- | CYP2C9 | 7891318, 9474471, 15592327, 16969365, 19442083 Closed in the default model.
TMDM1itr | Torasemide-M1 [endoplasmic reticulum] → Torasemide-M1 [cytosol] | several | - | - | - Closed in the default model.
hydroxylation of torasemide to torasemide-M3 in hepatocytes | H+ + NADPH + O2 + Torasemide → H2O + NADP+ + Torasemide-M3 | endoplasmic reticulum | - | - | 7891318, 9474471, 15592327, 16969365, 19442083 Closed in the default model.
uptake of torasemide into hepatocytes via OAT1 | AKG [cytosol] + Na+ [extracellular] + Torasemide [extracellular] → AKG [extracellular] + Na+ [cytosol] + Torasemide [cytosol] | several | - | SLC22A6 | 15039295, 16934049, 15592327, 10919840 Closed in the default model.
uptake of torasemide into enterocytes via diffusion | Torasemide [extracellular] → Torasemide [cytosol] | several | - | - | - Closed in the default model.
efflux of losartan by P-gp from the enterocytes into lumen | ATP [cytosol] + H2O [cytosol] + Losartan [cytosol] → ADP [cytosol] + H+ [cytosol] + Pi [cytosol] + Losartan [extracellular] | several | 3.6.3.44 | ABCB1 | 20103563
uptake of losartan via diffusion into enterocytes | Losartan [extracellular] → Losartan [cytosol] | several | - | - | 10725273, 18824524 Closed in the default model.
LSTNitr | Losartan [cytosol] → Losartan [endoplasmic reticulum] | several | - | - | - Closed in the default model.
formation of losartan-N1-glucuronide in hepatocytes | UDP-glucuronate + Losartan → UDP + Losartan-N1-glucuronide | endoplasmic reticulum | 2.4.1.17 | UGT1A10 | 18378273 Closed in the default model.
oxidation of losartan to Losartan-M1 in hepatocytes | H+ + NADPH + O2 + Losartan → H2O + NADP+ + Losartan-M1 | endoplasmic reticulum | 1.14.13.- | CYP2C9 or CYP3A4 | 16029066, 1352222, 18378273 Closed in the default model.
oxidation of losartan to Losartan-M2 in hepatocytes | H+ + NADPH + O2 + Losartan → H2O + NADP+ + Losartan-M2 | endoplasmic reticulum | 1.14.13.- | CYP2C9 or CYP3A4 | 16029066, 1352222, 18378273 Closed in the default model.
oxidation of losartan to Losartan-M5 in hepatocytes | H+ + NADPH + O2 + Losartan → H2O + NADP+ + Losartan-M5 | endoplasmic reticulum | 1.14.13.- | CYP2C9 or CYP3A4 | 16029066, 1352222, 18378273 Closed in the default model.
glucuronidation of losartan to losartan-M7/Losartan-N2-glucuronide in hepatocytes | UDP-glucuronate + Losartan → UDP + Losartan-N2-glucuronide / Losartan-M7 | endoplasmic reticulum | 2.4.1.17 | UGT2B7 or UGT2B17 or UGT1A9 or UGT1A1 or UGT1A8 or UGT1A10 or UGT1A3 or UGT1A7 or UGT1A4 | 16029066, 1352222, 18378273 Closed in the default model.
LSTNM7itr | Losartan-N2-glucuronide / Losartan-M7 [endoplasmic reticulum] → Losartan-N2-glucuronide / Losartan-M7 [cytosol] | several | - | - | - Closed in the default model.
reconversion of open acid form to lactone form of lovastatin | ATP + lovastatin-hydroxyacid form → AMP + PPi + lovastatin lactone form | cytosol | - | - | 11560866, 7905377, 11950779 Closed in the default model.
conversion of pro-durg lovastatin to active hydroxyacid form in hepatocytes | H2O + lovastatin lactone form → H+ + lovastatin-hydroxyacid form | cytosol | 3.1.1.2 | PON3 | 9929499, 15772423, 1929403
efflux of lovastatin acid by P-gp from the enterocytes into lumen | ATP [cytosol] + H2O [cytosol] + lovastatin-hydroxyacid form [cytosol] → ADP [cytosol] + H+ [cytosol] + Pi [cytosol] + lovastatin-hydroxyacid form [extracellular] | several | 3.6.3.44 | ABCB1 | 20103563
LVSTACIDitr | lovastatin-hydroxyacid form [cytosol] → lovastatin-hydroxyacid form [endoplasmic reticulum] | several | - | - | - Closed in the default model.
hydroxylation of lovastatin-hydroxyacid form to 6-beta-hydroxy-lovastatin-acid form | H+ + NADPH + O2 + lovastatin-hydroxyacid form → H2O + NADP+ + 6'-beta-hydroxy-lovastatin-acid form | endoplasmic reticulum | 1.14.13.-, 1.14.14.1 | CYP3A5 or CYP2C8 or CYP3A4 | 15998357 Closed in the default model.
6HLVSTACIDitr | 6'-beta-hydroxy-lovastatin-acid form [endoplasmic reticulum] → 6'-beta-hydroxy-lovastatin-acid form [cytosol] | several | - | - | - Closed in the default model.
hydroxylation of lovastatin-hydroxyacid form to 6-beta-hydroxy-lovastatin-acid form | H+ + NADPH + O2 + lovastatin-hydroxyacid form → 2 H2O + NADP+ + 6'-exomethylene-lovastatin-acid form | endoplasmic reticulum | 1.14.13.-, 1.14.14.1 | CYP3A5 or CYP2C8 or CYP3A4 | 15998357 Closed in the default model.
6MELVACIDitr | 6'-exomethylene-lovastatin-acid form [endoplasmic reticulum] → 6'-exomethylene-lovastatin-acid form [cytosol] | several | - | - | - Closed in the default model.
efflux of lovastatin lactone by P-gp from the enterocytes into lumen | ATP [cytosol] + H2O [cytosol] + lovastatin lactone form [cytosol] → ADP [cytosol] + H+ [cytosol] + Pi [cytosol] + lovastatin lactone form [extracellular] | several | 3.6.3.44 | ABCB1 | 20103563
uptake of lovastatin by enterocytes | lovastatin lactone form [extracellular] ⇌ lovastatin lactone form [cytosol] | several | - | - | 16714062
LVSTitr | lovastatin lactone form [cytosol] → lovastatin lactone form [endoplasmic reticulum] | several | - | - | - Closed in the default model.
oxidation of lovastatin to 3-hydroxy-lovastatin in hepatocytes | H+ + NADPH + O2 + lovastatin lactone form → H2O + NADP+ + 3''-hydroxy-lovastatin lactone form | endoplasmic reticulum | 1.14.13.-, 1.14.14.1 | CYP3A5 or CYP2C8 or CYP3A4 | 1929403, 15998357, 11029845 Closed in the default model.
3HLVSTitr | 3''-hydroxy-lovastatin lactone form [endoplasmic reticulum] → 3''-hydroxy-lovastatin lactone form [cytosol] | several | - | - | - Closed in the default model.
oxidation of lovastatin to 6-beta-hydroxy-lovastatin in hepatocytes | H+ + NADPH + O2 + lovastatin lactone form → H2O + NADP+ + 6'-beta-hydroxy-lovastatin lactone form | endoplasmic reticulum | 1.14.13.-, 1.14.14.1 | CYP3A5 or CYP2C8 or CYP3A4 | 1929403, 15998357, 11029845 Closed in the default model.
6HLVSTitr | 6'-beta-hydroxy-lovastatin lactone form [endoplasmic reticulum] → 6'-beta-hydroxy-lovastatin lactone form [cytosol] | several | - | - | - Closed in the default model.
oxidation of lovastatin to 6-exomethylene-lovastatin in hepatocytes | H+ + NADPH + O2 + lovastatin lactone form → 2 H2O + NADP+ + 6'-exomethylene-lovastatin lactone form | endoplasmic reticulum | 1.14.13.-, 1.14.14.1 | CYP3A5 or CYP2C8 or CYP3A4 | 1929403, 15998357, 11029845 Closed in the default model.
6MELVSTitr | 6'-exomethylene-lovastatin lactone form [endoplasmic reticulum] → 6'-exomethylene-lovastatin lactone form [cytosol] | several | - | - | - Closed in the default model.
efflux of midazolam-glucuronide into hepatic vein | Midazolam-glucuronide [cytosol] → Midazolam-glucuronide [extracellular] | several | - | - | 18256203, 7199324 Closed in the default model.
uptake of midazolam by enterocytes | Midazolam [extracellular] ⇌ Midazolam [cytosol] | several | - | - | 17498391
efflux of midazolam by P-gp from the enterocytes into lumen | ATP [cytosol] + H2O [cytosol] + Midazolam [cytosol] → ADP [cytosol] + H+ [cytosol] + Pi [cytosol] + Midazolam [extracellular] | several | 3.6.3.44 | ABCB1 | 12751631
MDZitr | Midazolam [cytosol] → Midazolam [endoplasmic reticulum] | several | - | - | - Closed in the default model.
MDZGLChr | UDP-glucuronate + Midazolam → UDP + Midazolam-glucuronide | endoplasmic reticulum | - | - | - Closed in the default model.
MDZGLCitr | Midazolam-glucuronide [endoplasmic reticulum] → Midazolam-glucuronide [cytosol] | several | - | - | - Closed in the default model.
efflux of pitavastatin by BCRP from the enterocytes into lumen | ATP [cytosol] + H2O [cytosol] + pitavastatin [cytosol] → ADP [cytosol] + H+ [cytosol] + Pi [cytosol] + pitavastatin [extracellular] | several | - | ABCG2 | - Closed in the default model.
uptake of pitavastatin by enterocytes | HCO3- [cytosol] + pitavastatin [extracellular] → HCO3- [extracellular] + pitavastatin [cytosol] | several | - | SLCO1A2 or SLCO2B1 | - Closed in the default model.
efflux of pitavastatin from enterocytes into portal blood | pitavastatin [cytosol] → pitavastatin [extracellular] | several | - | - | 17721009, 17657716, 17086094 Closed in the default model.
PTVSTitr | pitavastatin [cytosol] → pitavastatin [endoplasmic reticulum] | several | - | - | - Closed in the default model.
glucuronidation of pitavastatin in hepatocytes | 2 UDP-glucuronate + pitavastatin → 2 UDP + pitavastatin-glucuronide | endoplasmic reticulum | 2.4.1.17 | UGT1A6 or UGT2B7 or UGT1A1 or UGT1A3 or UGT1A4 | 12519692, 15801541, 11950779 Closed in the default model.
spontaneous conversion of glucuronide to lactone form of pitavastatin in hepatocytes | pitavastatin-glucuronide → 2 glucuronate + pitavastatin-lactone | endoplasmic reticulum | - | - | 12519692, 15801541, 11950779 Closed in the default model.
hydrolysis of latone to free acid form of pitavastatin in hepatocytes | 2 H2O + pitavastatin-lactone → 2 H+ + pitavastatin | endoplasmic reticulum | 3.1.1.2 | PON3 | 12519692, 15801541, 11950779 Closed in the default model.
oxidation of pitavastatin to pitavastatin-M13 in hepatocytes | H+ + NADPH + 2 O2 + pitavastatin → H2O2 + NADP+ + pitavastatin-M13 | endoplasmic reticulum | 1.14.13.-, 1.14.14.1 | CYP2C9 or CYP2C8 | 12519692, 10077432 Closed in the default model.
PTVSTM13itr | pitavastatin-M13 [endoplasmic reticulum] → pitavastatin-M13 [cytosol] | several | - | - | - Closed in the default model.
PTVSTM13te | pitavastatin-M13 [cytosol] → pitavastatin-M13 [extracellular] | several | - | - | - Closed in the default model.
oxidation of pitavastatin to pitavastatin-M3 in hepatocytes | O2 + pitavastatin → 2 H2O + pitavastatin-M3 | endoplasmic reticulum | 1.14.13.- | CYP3A4 | 12519692, 10077432 Closed in the default model.
PTVSTLACitr | pitavastatin-lactone [endoplasmic reticulum] → pitavastatin-lactone [cytosol] | several | - | - | - Closed in the default model.
exit of pravastatin-lactone into hepatic vein | pitavastatin-lactone [cytosol] → pitavastatin-lactone [extracellular] | several | - | - | 12519692, 22356292 Closed in the default model.
pravastatin efflux into lumen for excretion into feces | ATP [cytosol] + H2O [cytosol] + pravastatin [cytosol] → ADP [cytosol] + H+ [cytosol] + Pi [cytosol] + pravastatin [extracellular] | several | - | ABCC2 or ABCG2 | 17177112 Closed in the default model.
uptake of pravastatin by enterocytes via proton coupled mechanism | H+ [extracellular] + pravastatin [extracellular] ⇌ H+ [cytosol] + pravastatin [cytosol] | several | - | - | 11192473, 1680649, 11192473
pravastatin exit into portal blood | pravastatin [cytosol] → pravastatin [extracellular] | several | - | - | 11192473 Closed in the default model.
uptake of pravastatin by enterocytes | HCO3- [cytosol] + pravastatin [extracellular] → HCO3- [extracellular] + pravastatin [cytosol] | several | - | SLCO2B1 | 12724351 Closed in the default model.
PVSitr | pravastatin [cytosol] ⇌ pravastatin [endoplasmic reticulum] | several | - | - | -
glucuronidation of pravastatin in hepatocytes | UDP-glucuronate + pravastatin → H+ + UDP + pravastatin glucuronide | endoplasmic reticulum | - | - | 1680649, 11950779 Closed in the default model.
PVSGLUCitr | pravastatin glucuronide [endoplasmic reticulum] → pravastatin glucuronide [cytosol] | several | - | - | - Closed in the default model.
efflux of pravastatin glucuronide into bile | ATP [cytosol] + H2O [cytosol] + pravastatin glucuronide [cytosol] → ADP [cytosol] + H+ [cytosol] + Pi [cytosol] + pravastatin glucuronide [extracellular] | several | - | ABCC2 or ABCB11 or ABCG2 | 16714062, 17177112 Closed in the default model.
exit of pravastatin glucuronide into hepatic vein | pravastatin glucuronide [cytosol] → pravastatin glucuronide [extracellular] | several | - | - | 1680649, 11192473, 9804052, 16714062, 18563955 Closed in the default model.
formation of triol metabolite of pravastatin in hepatocytes | 2 H+ + 2 NADPH + 2 O2 + pravastatin → H2O2 + 2 NADP+ + triol metabolite of pravastatin | endoplasmic reticulum | 1.14.13.- | CYP3A4 | 9929499, 1680649, 9804052, 11192474 Closed in the default model.
TRIPVSitr | triol metabolite of pravastatin [endoplasmic reticulum] → triol metabolite of pravastatin [cytosol] | several | - | - | - Closed in the default model.
efflux of triol metabolite of pravastatin into bile | ATP [cytosol] + H2O [cytosol] + triol metabolite of pravastatin [cytosol] → ADP [cytosol] + H+ [cytosol] + Pi [cytosol] + triol metabolite of pravastatin [extracellular] | several | - | ABCC2 or ABCB11 or ABCG2 | 16714062, 17177112 Closed in the default model.
exit of triol metabolite of pravastatin into hepatic vein | triol metabolite of pravastatin [cytosol] → triol metabolite of pravastatin [extracellular] | several | - | - | 1680649, 11192473, 9804052, 16714062, 18563955 Closed in the default model.
uptake of tacrolimus by enterocytes | Tacrolimus [extracellular] ⇌ Tacrolimus [cytosol] | several | - | - | 12676880
efflux of tacrolimus into intestinal lumen by P-gp | ATP [cytosol] + H2O [cytosol] + Tacrolimus [cytosol] → ADP [cytosol] + H+ [cytosol] + Pi [cytosol] + Tacrolimus [extracellular] | several | - | ABCB1 | -
TACRitr | Tacrolimus [cytosol] → Tacrolimus [endoplasmic reticulum] | several | - | - | - Closed in the default model.